Methionine Metabolism in an organism or community that the file does not name
Subsystem of SRR9220469.asm1 (Gibbons-Lab/2021_microbiome_course_data), a genome-scale metabolic model of an organism or community that the file does not name. It holds 27 reactions and 15 genes.
The model file names no subsystems; reactions are grouped by the subsystem or pathway that their identifiers have in BiGG, VMH, KEGG or MetaCyc, so a group may be only a fragment of its pathway.

- 1,2-Dihydroxy-5-(methylthio)pent-1-en-3-one + O2 -> 4-Methylthio-2-oxobutanoate + Formate + H+ in the cytosol. Acireductone dioxygenase (EC 1.13.11.54), no gene assigned.
- 4-Methylthio-2-oxobutanoate + L-Glutamate <-> 2-Oxoglutarate + H+ + L-Methionine in the cytosol. Methionine transaminase (EC 2.6.1.5, 2.6.1.57), encoded by k141_14_13.
- ATP + H2O + L-Methionine -> S-Adenosyl-L-methionine + Phosphate + Diphosphate in the cytosol. Methionine adenosyltransferase (EC 2.5.1.6), encoded by k141_1_86.
- S-Adenosyl-L-methionine + Cytosine <-> 5-Methylcytosine + S-Adenosyl-L-homocysteine + H+ in the cytosol. Cytosine 5 methyltransferase (EC 2.1.1.37), no gene assigned.
- S-Adenosyl-L-homocysteine + H2O -> Adenine + S-Ribosyl-L-homocysteine in the cytosol. S-adenosylhomocysteine nucleosidase (EC 3.2.2.9), encoded by k141_19_212.
- S-Ribosyl-L-homocysteine -> 4,5-dihydroxy-2,3-pentanedione + L-Homocysteine in the cytosol. S-ribosylhomocysteine cleavage enzyme (EC 4.4.1.21), encoded by k141_1_20.
- L-Homocysteine + L-Serine -> L-Cystathionine + H2O in the cytosol. Cystathionine beta synthase (EC 4.2.1.22), encoded by k141_1_16.
- L-Cystathionine + H2O -> 2-Oxobutanoate + L-Cysteine + Ammonium in the cytosol. Cystathionine g lyase (EC 4.4.1.1), encoded by k141_19_385 or k141_1_17.
- O Acetyl L homoserine + L-Cysteine <-> Acetate + L-Cystathionine + H+ in the cytosol. Metb1 (rev) (EC 2.5.1.48), encoded by k141_1_17 or k141_1_40.
- Acetate + H+ + L-Homocysteine + Sulfite + Oxidized thioredoxin -> O Acetyl L homoserine + Reduced thioredoxin + Thiosulfate in the cytosol. HCYSS2, encoded by k141_1_155.
- O Acetyl L homoserine + Methanethiol -> Acetate + H+ + L-Methionine in the cytosol. O acetylhomoserine  thiol  lyase (EC 2.5.1.49), encoded by k141_1_155 or (k141_19_385 and k141_1_16).
- H2O + L-Methionine -> 2-Oxobutanoate + Methanethiol + Ammonium in the cytosol. Methionine g lyase (EC 4.4.1.11), encoded by k141_1_155 or k141_1_17.
- L-Homocysteine + 5 Methyltetrahydropteroyltri L glutamate C25H36N8O12 <-> Tetrahydropteroyltri L glutamate C24H34N8O12 + L-Methionine in the cytosol. MS_1, encoded by k141_1_478.
- O Acetyl L homoserine + Hydrogen sulfide -> Acetate + H+ + L-Homocysteine in the cytosol. O acetylhomoserine  thiol  lyase (EC 2.5.1.49), encoded by k141_19_385 or k141_1_155 or k141_1_17.
- S-Adenosyl-L-methionine + L-Homocysteine -> S-Adenosyl-L-homocysteine + H+ + L-Methionine in the cytosol. Homocysteine S-methyltransferase (EC 2.1.1.10), encoded by k141_15_135.
- L-Homocysteine + S-Methyl-L-methionine -> H+ + 2 L-Methionine in the cytosol. Homocysteine Methyltransferase (EC 2.1.1.10), no gene assigned.
- 5-Methyltetrahydrofolate + L-Homocysteine -> H+ + L-Methionine + 5,6,7,8-Tetrahydrofolate in the cytosol. Methionine synthase (EC 2.1.1.13), encoded by k141_1_328.
- L-Homocysteine + 5 Methyltetrahydropteroyltri L glutamate C25H36N8O12 -> Tetrahydropteroyltri L glutamate C24H34N8O12 + L-Methionine in the cytosol. 5 methyltetrahydropteroyltriglutamate homocysteine S methyltransferase (EC 2.1.1.14), encoded by k141_1_328.
- Hydrogen sulfide + O-Succinyl-L-homoserine <-> L-Homocysteine + Succinate + H+ in the cytosol. O succinylhomoserine lyase  H2S (EC 2.5.1.-, 2.5.1.48), encoded by k141_19_385 or k141_1_17.
- Hydrogen sulfide + O-Succinyl-L-homoserine <-> H+ + L-Homocysteine + Succinate in the cytosol. O-succinylhomoserine lyase (H2S) (EC 2.5.1.-, 2.5.1.48), encoded by k141_1_155 or k141_1_17.
- L-Methionine Sulfoxide + Reduced thioredoxin -> H2O + L-Methionine + Oxidized thioredoxin in the cytosol. L-methionine-S-oxide reductase (EC 1.8.4.13, 1.8.4.14), no gene assigned.
- L-methionine-R-sulfoxide + Reduced thioredoxin -> H2O + L-Methionine + Oxidized thioredoxin in the cytosol. L-methionine-R-sulfoxide reductase (EC 1.8.4.14), no gene assigned.
- L-Cystathionine + H2O -> L-Homocysteine + Ammonium + Pyruvate in the cytosol. Cystathionine b-lyase (EC 4.4.1.8), encoded by k141_15_213 or k141_1_17 or k141_1_189 or k141_1_40.
- L-Cysteine + O-Succinyl-L-homoserine -> L-Cystathionine + H+ + Succinate in the cytosol. O-succinylhomoserine lyase (L-cysteine) (EC 2.5.1.48), encoded by k141_19_385 or k141_1_155 or k141_1_17 or k141_1_40.
- Acetyl-CoA + L-Homoserine -> O Acetyl L homoserine + CoA in the cytosol. Homoserine O trans acetylase (EC 2.3.1.31), encoded by k141_1_155 or k141_9_73.
- L-Homoserine + Succinyl-CoA -> CoA + O-Succinyl-L-homoserine in the cytosol. Homoserine O-succinyltransferase (EC 2.3.1.46), encoded by k141_9_73.
- H2O + O-Succinyl-L-homoserine -> 2-Oxobutanoate + H+ + Ammonium + Succinate in the cytosol. O succinylhomoserine lyase  elimination   reversible (EC 2.5.1.48, 4.2.99.9), encoded by k141_19_385 or k141_1_17.